Biotin metabolism in Escherichia coli P0304777 12
Subsystem of AGORA2 Escherichia coli P0304777 12, a genome-scale metabolic model of Escherichia coli P0304777 12, version 2.01. It holds 17 reactions and 9 genes.

1. 8-amino-7-oxononanoate synthase (AOXSr), EC 2.3.1.47
   L-alanine + H+ + Pimeloyl-CoA <-> 8-Amino-7-oxononanoate + CO2 + CoA  (cytosol)
   MetaNetX MNXR733

2. adenosylmethionine-8-amino-7-oxononanoate transaminase (AMAOTr), EC 2.6.1.62
   8-Amino-7-oxononanoate + S-Adenosyl-L-methionine <-> S-Adenosyl-4-methylthio-2-oxobutanoate + 7,8-Diaminononanoate  (cytosol)
   Genes: 1116173.3.805.peg
   MetaNetX MNXR700

3. dethiobiotin synthase (DBTS), EC 6.3.3.3
   ATP + CO2 + 7,8-Diaminononanoate -> ADP + Dethiobiotin + 3 H+ + phosphate  (cytosol)
   Genes: 1116173.3.1660.peg or 1116173.3.809.peg
   MetaNetX MNXR1455

4. Biotin synthase (BTS4), EC 2.8.1.6
   S-Adenosyl-L-methionine + Dethiobiotin + Sulfur -> Biotin + 5-Deoxyadenosine + H+ + L-methionine  (cytosol)
   Genes: 1116173.3.806.peg
   MetaNetX MNXR81823

5. Biotin sulfoxide reductase (BSORx), EC 1.-.-.-
   d-biotin d-sulfoxide + H+ + NADH -> Biotin + H2O + NAD+  (cytosol)
   Genes: ECP030477712_RS18945
   MetaNetX MNXR26767

6. Biotin sulfoxide reductase (BSORy), EC 1.-.-.-
   d-biotin d-sulfoxide + H+ + NADPH -> Biotin + H2O + NADP+  (cytosol)
   Genes: ECP030477712_RS18945
   MetaNetX MNXR26768

7. biotin-carboxyl-carrier-protein:carbon-dioxide ligase (ADP-forming) (BTNCLi)
   Holocarboxylase (biotin covalent bound to Lys residue of apoC) + ATP + Bicarbonate -> ADP + Carboxybiotin-carboxyl-carrier protein + H+ + phosphate  (cytosol)
   Genes: ECP030477712_RS17590 and ECP030477712_RS21575 and unknown gene and ECP030477712_RS17585

8. Malonyl-CoA methyltransferase BioC (MALCOAMT), EC 2.1.1.197
   S-Adenosyl-L-methionine + Malonyl-CoA -> S-Adenosyl-L-homocysteine + Malonyl-CoA methyl ester  (cytosol)

9. Malonyl-CoA condensation catalyzed by FabH (MALCOACD)
   H+ + Malonyl-[acyl-carrier protein] + Malonyl-CoA methyl ester -> 3-ketoglutaryl-ACP methyl ester + CO2 + CoA  (cytosol)

10. 3-ketoacyl-ACP-reductase (FabG) (3OAACPR1)
   3-ketoglutaryl-ACP methyl ester + H+ + NADPH -> 3-hydroxyglutaryl-ACP methyl ester + NADP+  (cytosol)

11. 3-hydroxyacyl-ACP-dehydratase (FabZ) (3HACPR1)
   3-hydroxyglutaryl-ACP methyl ester -> Enoylglutaryl-ACP methyl ester + H2O  (cytosol)

12. Enoyl-ACP-reductase (FabI) (EACPR1)
   Enoylglutaryl-ACP methyl ester + H+ + NADPH -> Glutaryl-ACP methyl ester + NADP+  (cytosol)

13. Glutaryl-ACP condensation catalyzed by FabB or FabF (GACPCD)
   Glutaryl-ACP methyl ester + H+ + Malonyl-[acyl-carrier protein] -> 3-ketopimeloyl-ACP methyl ester + acyl carrier protein + CO2  (cytosol)

14. 3-ketoacyl-ACP-reductase (FabG) (3OAACPR2)
   3-ketopimeloyl-ACP methyl ester + H+ + NADPH -> 3-hydroxypimeloyl-ACP methyl ester + NADP+  (cytosol)

15. 3-hydroxyacyl-ACP-dehydratase (FabZ) (3HACPR2)
   3-hydroxypimeloyl-ACP methyl ester -> Enoylpimeloyl-ACP methyl ester + H2O  (cytosol)

16. Enoyl-ACP-reductase (FabI) (EACPR2)
   Enoylpimeloyl-ACP methyl ester + H+ + NADPH -> NADP+ + Pimeloyl-ACP methyl ester  (cytosol)

17. Cleavage of ester from pimeloyl-ACP methyl ester (BioH) (PMACPME), EC 3.1.1.85
   H2O + Pimeloyl-ACP methyl ester -> H+ + methanol + Pimeloyl-ACP  (cytosol)
   Genes: 1116173.3.3590_4.peg